AGORA2 Streptococcus mutans TCI 242: CoA synthesis
Organism: Streptococcus mutans TCI 242
11 reactions and 12 genes.

1. acyl-carrier protein synthase (ACPS1), EC 2.7.8.7
   apoprotein + CoA → acyl carrier protein + H+ + adenosine 3,5-bismonophosphate(4-)  (cytosol)
   Genes: KAM_RS0108200

2. Pantothenate Kinase (PNTK), EC 2.7.1.33
   ATP + (R)-Pantothenate → D-4-Phosphopantothenate + ADP + H+  (cytosol)
   Genes: KAM_RS0105050 or KAM_RS0105050

3. Phosphopantothenate-Cysteine Ligase (PPNCL3), EC 6.3.2.-, 6.3.2.5
   D-4-Phosphopantothenate + ATP + L-cysteine → N-((R)-4-Phosphopantothenoyl)-L-cysteine + AMP + H+ + Diphosphate  (cytosol)
   Genes: KAM_RS0104810

4. Phosphopantothenoylcysteine Decarboxylase (PPCDC), EC 4.1.1.36
   N-((R)-4-Phosphopantothenoyl)-L-cysteine + H+ → CO2 + Pantetheine 4-phosphate  (cytosol)
   Genes: KAM_RS0104810 and (KAM_RS0104815 or coaC [WP_002262265.1])

5. Phosphopantetheine Adenylyltransferase (Ec 2.7.7.3) (PTPAT)
   ATP + H+ + Pantetheine 4-phosphate → Dephospho-CoA + Diphosphate  (cytosol)
   Genes: KAM_RS0102290

6. Dephospho Coenzyme A Kinase (DPCOAK), EC 2.7.1.24
   ATP + Dephospho-CoA → ADP + CoA + H+  (cytosol)
   Genes: KAM_RS0107255 or WP_002310474.1

7. ATP:Pantothenate 4-Phosphotransferase (r0578), EC 2.7.1.33
   ATP + pantetheine ⇌ ADP + H+ + Pantetheine 4-phosphate  (cytosol)
   Genes: KAM_RS0105050

8. (R)-4-Phosphopantothenate:L-Cysteine Ligase Ec:6.3.2.5 (r0671)
   D-4-Phosphopantothenate + CTP + L-cysteine → N-((R)-4-Phosphopantothenoyl)-L-cysteine + CMP + H+ + Diphosphate  (cytosol)
   Genes: KAM_RS0104810

9. 2 dehydropantoate formaldehyde lyase 3 methyl 2 oxobutanoate forming (2DHPL)
   2-Dehydropantoate ⇌ 3-methyl-2-oxobutanoate + formaldehyde  (cytosol)
   Genes: KAM_RS0100205

10. 3-methyl-2-oxobutanoate hydroxymethyltransferase (MOHMT), EC 2.1.2.11
   3-methyl-2-oxobutanoate + H2O + 5,10-Methylenetetrahydrofolate → 2-Dehydropantoate + 5,6,7,8-Tetrahydrofolate  (cytosol)
   Genes: KAM_RS0100205

11. 2 dehydropantoate 2 reductase (DPRr), EC 1.1.1.169
   2-Dehydropantoate + H+ + NADPH ⇌ NADP+ + (R)-Pantoate  (cytosol)
   Genes: (ilvC [WP_002262760.1] or KAM_RS0100970) or WP_002263532.1 or WP_002263532.1